Cardiolipin Biosynthesis CL(22:5(7Z,10Z,13Z,16Z,19Z)/16:0/20:3(11Z,14Z,17Z)/18:0) (SMP0683596)

Organism: Rattus norvegicus
Category: Metabolite Pathway / Metabolic
Propagated by homology from SMP0234115

Description:
Cardiolipin (CL) is an important component of the inner mitochondrial membrane where it constitutes about 20% of the total lipid composition. It is essential for the optimal function of numerous enzymes that are involved in mitochondrial energy metabolism (Wikipedia). Cardiolipin biosynthesis occurs mainly in the mitochondria, but there also exists an alternative synthesis route for CDP-diacylglycerol that takes place in the endoplasmic reticulum. This second route may supplement this pathway. All membrane-localized enzymes are coloured dark green in the image. First, dihydroxyacetone phosphate (or glycerone phosphate) from glycolysis is used by the cytosolic enzyme glycerol-3-phosphate dehydrogenase [NAD(+)] to synthesize sn-glycerol 3-phosphate. Second, the mitochondrial outer membrane enzyme glycerol-3-phosphate acyltransferase esterifies an acyl-group to the sn-1 position of sn-glycerol 3-phosphate to form 1-acyl-sn-glycerol 3-phosphate (lysophosphatidic acid or LPA). Third, the enzyme 1-acyl-sn-glycerol-3-phosphate acyltransferase converts LPA into phosphatidic acid (PA or 1,2-diacyl-sn-glycerol 3-phosphate) by esterifying an acyl-group to the sn-2 position of the glycerol backbone. PA is then transferred to the inner mitochondrial membrane to continue cardiolipin synthesis. Fourth, magnesium-dependent phosphatidate cytidylyltransferase catalyzes the conversion of PA into CDP-diacylglycerol. Fifth, CDP-diacylglycerol--glycerol-3-phosphate 3-phosphatidyltransferase synthesizes phosphatidylglycerophosphate (PGP). Sixth, phosphatidylglycerophosphatase and protein-tyrosine phosphatase dephosphorylates PGP to form phosphatidylglycerol (PG). Last, cardiolipin synthase catalyzes the synthesis of cardiolipin by transferring a phosphatidyl group from a second CDP-diacylglycerol to PG. It requires a divalent metal cation cofactor.

References:
PMID 15057822, PMID 22673903, PMID 15489334, PMID 15632090